AGORA2 Escherichia coli O121 H19 str MT 2: Pentose and glucuronate interconversions
Organism: Escherichia coli O121 H19 str MT 2
17 reactions and 15 genes.

- D-ribulose 5-phosphate(2-) <-> D-Arabinose 5-phosphate in the cytosol. arabinose-5-phosphate isomerase (EC 5.3.1.13), encoded by KES_RS0115350.
- D-Altronate -> 2-Dehydro-3-deoxy-D-gluconate + Water in the cytosol. altronate hydrolase (EC 4.2.1.7), encoded by KES_RS0125870.
- 2-Dehydro-3-deoxy-D-gluconate + ATP -> 2-Dehydro-3-deoxy-D-gluconate 6-phosphate + ADP + proton in the cytosol. 2-dehydro-3-deoxygluconokinase (EC 2.7.1.178, 2.7.1.45), encoded by KES_RS0125590.
- L-arabinose <-> L-Ribulose in the cytosol. L-arabinose isomerase (EC 5.3.1.4), encoded by KES_RS0106915.
- D-glucuronate <-> D-Fructuronate in the cytosol. glucuronate isomerase (D-glucuronate) (EC 5.3.1.12), encoded by KES_RS0125875.
- D-Mannonate + Nicotinamide adenine dinucleotide <-> D-Fructuronate + proton + Nicotinamide adenine dinucleotide - reduced in the cytosol. Mannonate oxidoreductase (EC 1.1.1.57), encoded by KES_RS0121585.
- D-Galacturonate <-> D-Tagaturonate in the cytosol. glucuronate isomerase (D-galacturonate) (EC 5.3.1.12), encoded by KES_RS0125875.
- D-Altronate + Nicotinamide adenine dinucleotide <-> proton + Nicotinamide adenine dinucleotide - reduced + D-Tagaturonate in the cytosol. tagaturonate reductase (EC 1.1.1.58), encoded by KES_RS0111795.
- 3-keto-L-gulonate-6-phosphate + proton -> Carbon dioxide + L-Xylulose 5-phosphate in the cytosol. 3-keto-L-gulonate 6-phosphate decarboxylase (EC 4.1.1.85), encoded by KES_RS0122455.
- L-Ribulose 5-phosphate <-> L-Xylulose 5-phosphate in the cytosol. L-ribulose-5-phosphate 3-epimerase (EC 5.1.3.22, 5.-.-.-), encoded by 1078031.3.355_38.peg.
- proton + (R)-lactaldehyde + Nicotinamide adenine dinucleotide phosphate - reduced <-> (R)-propane-1,2-diol + Nicotinamide adenine dinucleotide phosphate in the cytosol. Lacaldehyde reductase (R-propane-1,2-diol forming), NADPH (EC 1.1.1.21), encoded by KES_RS0117935.
- D-Mannonate -> 2-Dehydro-3-deoxy-D-gluconate + Water in the cytosol. D-mannonate hydrolyase (EC 4.2.1.8), encoded by KES_RS0121580.
- L-Ribulose 5-phosphate <-> D-xylulose 5-phosphate(2-) in the cytosol. L-ribulose-phosphate 4-epimerase (EC 5.1.3.4), encoded by KES_RS0106920.
- ATP + L-xylulose <-> ADP + proton + L-Xylulose 1-phosphate in the cytosol. Rhamnulokinase (EC 2.7.1.5), encoded by KES_RS0104790.
- aldehydo-D-xylose <-> D-xylulose in the cytosol. xylose isomerase (EC 5.3.1.5), encoded by KES_RS0125380.
- 3-dehydro-L-gulonate + Nicotinamide adenine dinucleotide phosphate <-> (4R,5S)-4,5,6-trihydroxy-2,3-dioxohexanoate + proton + Nicotinamide adenine dinucleotide phosphate - reduced in the cytosol. 3-Dehydro-L-gulonate:NAD+ 2-oxidoreductase (EC 1.1.1.130), encoded by KES_RS0125330.
- (4R,5S)-4,5,6-trihydroxy-2,3-dioxohexanoate + proton + Nicotinamide adenine dinucleotide - reduced -> 3-dehydro-L-gulonate + Nicotinamide adenine dinucleotide in the cytosol. 2,3 dioxo-L-gulonate reductase (EC 1.1.1.-), encoded by KES_RS0125330.